One subsystem of Generated by homology with MetaCyc database (JunGeng/Microbiota-D3), a genome-scale metabolic model of Parabacteroides merdae ATCC 43184: 4 reactions and 4 genes.

1. dihydroorotase;dihydrooratase, EC 3.5.2.3
   (S)-dihydroorotate + H2O <-> N-carbamoyl-L-aspartate + H+  (system)
   Genes: carB

2. aspartate carbamoyltransferase;aspartate transcarbamylase, EC 2.1.3.2
   carbamoyl phosphate + L-aspartate <-> N-carbamoyl-L-aspartate + H+ + phosphate  (system)
   Genes: carB or pyrI or carB or carA

3. carbamoyl phosphate synthase;carbamoyl-phosphate synthetase;carbamoyl phosphate synthetase;glutamine-dependent carbamoyl-phosphate synthase;carbamoyl-phosphate synthase (glutamine-hydrolysing), EC 6.3.5.5
   2 ATP + L-glutamine + hydrogencarbonate + H2O -> 2 ADP + carbamoyl phosphate + L-glutamate + 2 H+ + phosphate  (system)
   Genes: carB or carB or carA

4. orotate phosphoribosyltransferase, EC 2.4.2.10
   orotidine 5'-phosphate + diphosphate <-> orotate + 5-phospho-alpha-D-ribose 1-diphosphate  (system)
   Genes: pyrE

Subsystem: UMP biosynthesis II